Vitamin b6 metabolism in Saccharomyces cerevisiae S288C
Subsystem of Model Exported from COBRA Toolbox (hongzhonglu/yeast_GEM_multi_omics_analysis), a genome-scale metabolic model of Saccharomyces cerevisiae S288C. It holds 7 reactions and 4 genes.

reaction | equation | compartment | EC | gene rule | PMID
r_0069: 4-hydroxy-L-threonine synthase | 4-(phosphonooxy)-L-threonine + H2O → 4-hydroxy-L-threonine + phosphate | cytoplasm | - | THR4 [YCR053W] | -
r_0954: pyridoxamine 5'-phosphate oxidase | H2O + oxygen + pyridoxamine 5'-phosphate → ammonium + hydrogen peroxide + pyridoxal 5'-phosphate | cytoplasm | - | PDX3 [YBR035C] | -
r_4212: D-ribulose 5-phosphate,D-glyceraldehyde 3-phosphate pyridoxal 5-phosphate-lyase | D-ribulose 5-phosphate + glyceraldehyde 3-phosphate + L-glutamine ⇌ H+ + 3 H2O + L-glutamate + phosphate + pyridoxal 5'-phosphate | cytoplasm | - | SNZ3 [YFL059W] or SNZ2 [YNL333W] | -
r_0955: pyridoxine 5'-phosphate oxidase | oxygen + pyridoxine 5'-phosphate → hydrogen peroxide + pyridoxal 5'-phosphate | cytoplasm | - | PDX3 [YBR035C] | -
r_0956: pyridoxine oxidase | oxygen + pyridoxine → hydrogen peroxide + pyridoxal | cytoplasm | - | PDX3 [YBR035C] | -
r_0953: pyridoxal oxidase | ammonium + 2 H2O + 0.5 oxygen + pyridoxal → 2 hydrogen peroxide + pyridoxamine | cytoplasm | - | PDX3 [YBR035C] | -
r_2027: pyridoxamine phosphatase | H2O + pyridoxamine 5'-phosphate → phosphate + pyridoxamine | cytoplasm | - | - | -